The Consensus Genome-Scale Metabolic Model of Yeast (hongzhonglu/digital_cell_course): Transport [m, mm]
Organism: Saccharomyces cerevisiae S288C
3 reactions.

- H+ [mitochondrion] ⇌ H+ [mitochondrial membrane]. H+ transport, mitochondrion-mitochondrial membrane, no gene assigned. MetaNetX MNXR100765.
- glycerol 3-phosphate [mitochondrion] ⇌ glycerol 3-phosphate [mitochondrial membrane]. glycerol 3-phosphate transport, mitochondrion-mitochondrial membrane, no gene assigned. MetaNetX MNXR100308.
- diphosphate [mitochondrion] ⇌ diphosphate [mitochondrial membrane]. diphosphate transport, mitochondrion-mitochondrial membrane, no gene assigned. MetaNetX MNXR103112.